Carnitine shuttle (cytosolic) in Homo sapiens
Subsystem of HealthyGEM (ssbio/Alveolar-Macrophage), a genome-scale metabolic model of Homo sapiens. It holds 55 reactions and 2 genes.

reaction | equation | compartment | EC | gene rule | PMID
Acetyl-CoA:carnitine O-acetyltransferase | CoA + O-acetylcarnitine <-> acetyl-CoA + L-carnitine | cytosol | 2.3.1.21 | CPT1A or CPT1B | 14598172, 2351134, 6361812, 8132483
MAR00159 | butyryl-CoA + L-carnitine <-> CoA + O-butanoylcarnitine | cytosol | 2.3.1.21 | CPT1A or CPT1B | 12133002, 4475632, 5810070
MAR02594 | CoA + O-propanoylcarnitine <-> L-carnitine + propanoyl-CoA | cytosol | 2.3.1.21 | CPT1A or CPT1B | 12133002, 4475632, 5810070
palmitoyl-CoA:L-carnitine O-palmitoyltransferase | CoA + malonyl-carnitine <-> L-carnitine + malonyl-CoA | cytosol | 2.3.1.21 | CPT1A or CPT1B | 1735445, 1988962, 2355017, 6361812, 7892212
MAR02602 | CoA + dodecanoylcarnitine <-> lauroyl-CoA + L-carnitine | cytosol | 2.3.1.21 | CPT1A or CPT1B | 12828998, 9498103, 3955080
MAR02605 | CoA + tridecanoylcarnitine <-> L-carnitine + tridecanoyl-CoA | cytosol | 2.3.1.21 | CPT1A or CPT1B | -
MAR02608 | CoA + tetradecanoylcarnitine <-> L-carnitine + myristoyl-CoA | cytosol | 2.3.1.21 | CPT1A or CPT1B | -
MAR02611 | (9E)-tetradecenoyl-CoA + L-carnitine <-> CoA + tetradecenoylcarnitine(5) | cytosol | 2.3.1.21 | CPT1A or CPT1B | -
MAR02614 | (7Z)-tetradecenoyl-CoA + L-carnitine <-> CoA + tetradecenoylcarnitine(7) | cytosol | 2.3.1.21 | CPT1A or CPT1B | -
MAR02620 | 5-tetradecenoyl-CoA + L-carnitine <-> CoA + tetradecenoylcarnitine(9) | cytosol | 2.3.1.21 | CPT1A or CPT1B | -
MAR02623 | CoA + pentadecanoylcarnitine <-> L-carnitine + pentadecanoyl-CoA | cytosol | 2.3.1.21 | CPT1A or CPT1B | -
palmitoyl-CoA:L-carnitine O-palmitoyltransferase | CoA + L-palmitoylcarnitine <-> L-carnitine + palmitoyl-CoA | cytosol | 2.3.1.21 | CPT1A or CPT1B | 1735445, 1988962, 2355017, 6361812, 7892212, 14517221, 9691089, 11790793, 14711372, 11356169, 9344464
MAR02633 | 7-hexadecenoyl-CoA + L-carnitine <-> CoA + hexadecenoylcarnitine(9) | cytosol | 2.3.1.21 | CPT1A or CPT1B | -
palmitoyl-CoA:L-carnitine O-palmitoyltransferase | CoA + palmitoleoyl-carnitine <-> L-carnitine + palmitoleoyl-CoA | cytosol | 2.3.1.21 | CPT1A or CPT1B | 1735445, 1988962, 2355017, 6361812, 7892212
MAR02642 | CoA + heptadecanoylcarnitine <-> heptadecanoyl-CoA + L-carnitine | cytosol | 2.3.1.21 | CPT1A or CPT1B | -
MAR02648 | (10Z)-heptadecenoyl-CoA + L-carnitine <-> CoA + heptadecenoylcarnitine(7) | cytosol | 2.3.1.21 | CPT1A or CPT1B | -
MAR02651 | 9-heptadecenoyl-CoA + L-carnitine <-> CoA + heptadecenoylcarnitine(8) | cytosol | 2.3.1.21 | CPT1A or CPT1B | -
MAR02654 | CoA + stearoylcarnitine <-> L-carnitine + stearoyl-CoA | cytosol | 2.3.1.21 | CPT1A or CPT1B | -
MAR02657 | (13Z)-octadecenoyl-CoA + L-carnitine <-> CoA + octadecenoylcarnitine(5) | cytosol | 2.3.1.21 | CPT1A or CPT1B | -
MAR02660 | CoA + octadecenoylcarnitine(7) <-> cis-vaccenoyl-CoA + L-carnitine | cytosol | 2.3.1.21 | CPT1A or CPT1B | -
MAR02663 | CoA + L-oleoylcarnitine <-> L-carnitine + oleoyl-CoA | cytosol | 2.3.1.21 | CPT1A or CPT1B | 1735445, 1988962, 2355017, 6361812, 7892212
MAR02666 | (9E)-octadecenoyl-CoA + L-carnitine <-> (9E)-octadecenoylcarnitine + CoA | cytosol | 2.3.1.21 | CPT1A or CPT1B | -
MAR02669 | (7Z)-octadecenoyl-CoA + L-carnitine <-> CoA + octadecenoylcarnitine(11) | cytosol | 2.3.1.21 | CPT1A or CPT1B | -
MAR02672 | (6Z,9Z)-octadecadienoyl-CoA + L-carnitine <-> (6Z,9Z)-octadecadienoylcarnitine + CoA | cytosol | 2.3.1.21 | CPT1A or CPT1B | -
MAR02675 | CoA + nonadecanoylcarnitine <-> L-carnitine + nonadecanoyl-CoA | cytosol | 2.3.1.21 | CPT1A or CPT1B | -
MAR02678 | CoA + eicosanoylcarnitine <-> eicosanoyl-CoA + L-carnitine | cytosol | 2.3.1.21 | CPT1A or CPT1B | -
MAR02681 | (13Z)-eicosenoyl-CoA + L-carnitine <-> CoA + eicosenoylcarnitine(7) | cytosol | 2.3.1.21 | CPT1A or CPT1B | -
MAR02684 | (11Z)-eicosenoyl-CoA + L-carnitine <-> CoA + eicosenoylcarnitine(9) | cytosol | 2.3.1.21 | CPT1A or CPT1B | -
MAR02687 | 9-eicosenoyl-CoA + L-carnitine <-> CoA + eicosenoylcarnitine(11) | cytosol | 2.3.1.21 | CPT1A or CPT1B | -
MAR02690 | (8Z,11Z)-eicosadienoyl-CoA + L-carnitine <-> (8Z,11Z)-eicosadienoylcarnitine + CoA | cytosol | 2.3.1.21 | CPT1A or CPT1B | -
MAR02693 | (5Z,8Z,11Z)-eicosatrienoyl-CoA + L-carnitine <-> (5Z,8Z,11Z)-eicosatrienoylcarnitine + CoA | cytosol | 2.3.1.21 | CPT1A or CPT1B | -
MAR02699 | CoA + heneicosanoylcarnitine <-> heneicosanoyl-CoA + L-carnitine | cytosol | 2.3.1.21 | CPT1A or CPT1B | -
MAR02702 | CoA + docosanoylcarnitine <-> docosanoyl-CoA + L-carnitine | cytosol | 2.3.1.21 | CPT1A or CPT1B | -
MAR02705 | (13Z)-docosenoyl-CoA + L-carnitine <-> CoA + docosenoylcarnitine | cytosol | 2.3.1.21 | CPT1A or CPT1B | -
MAR02708 | (11Z)-docosenoyl-CoA + L-carnitine <-> CoA + docosenoylcarnitine(11) | cytosol | 2.3.1.21 | CPT1A or CPT1B | -
MAR02711 | CoA + octadecatrienoylcarnitine <-> L-carnitine + linolenoyl-CoA | cytosol | 2.3.1.21 | CPT1A or CPT1B | -
MAR02714 | (6Z,9Z,12Z,15Z)-octadecatetraenoyl-CoA + L-carnitine <-> (6Z,9Z,12Z,15Z)-octadecatetraenoylcarnitine + CoA | cytosol | 2.3.1.21 | CPT1A or CPT1B | -
MAR02717 | (8Z,11Z,14Z,17Z)-eicosatetraenoyl-CoA + L-carnitine <-> (8Z,11Z,14Z,17Z)-eicosatetraenoylcarnitine + CoA | cytosol | 2.3.1.21 | CPT1A or CPT1B | -
MAR02720 | (5Z,8Z,11Z,14Z,17Z)-eicosapentaenoyl-CoA + L-carnitine <-> (5Z,8Z,11Z,14Z,17Z)-eicosapentaenoylcarnitine + CoA | cytosol | 2.3.1.21 | CPT1A or CPT1B | -
MAR02726 | (7Z,10Z,13Z,16Z,19Z)-docosapentaenoyl-CoA + L-carnitine <-> (7Z,10Z,13Z,16Z,19Z)-docosapentaenoylcarnitine + CoA | cytosol | 2.3.1.21 | CPT1A or CPT1B | -
MAR02730 | (4Z,7Z,10Z,13Z,16Z,19Z)-docosahexaenoyl-CoA + L-carnitine <-> CoA + docosahexaenoylcarnitine | cytosol | 2.3.1.21 | CPT1A or CPT1B | -
MAR02733 | (11Z,14Z,17Z)-eicosatrienoyl-CoA + L-carnitine <-> (11Z,14Z,17Z)-eicosatrienoylcarnitine + CoA | cytosol | 2.3.1.21 | CPT1A or CPT1B | -
MAR02736 | 13,16,19-docosatrienoyl-CoA + L-carnitine <-> 13,16,19-docosatrienoylcarnitine + CoA | cytosol | 2.3.1.21 | CPT1A or CPT1B | -
MAR02739 | 10,13,16,19-docosatetraenoyl-CoA + L-carnitine <-> 10,13,16,19-docosatetraenoylcarnitine + CoA | cytosol | 2.3.1.21 | CPT1A or CPT1B | -
palmitoyl-CoA:L-carnitine O-palmitoyltransferase | CoA + linoleic-carnitine <-> L-carnitine + linoleoyl-CoA | cytosol | 2.3.1.21 | CPT1A or CPT1B | 1735445, 1988962, 2355017, 6361812, 7892212
MAR02746 | CoA + gamma-linolenoylcarnitine <-> gamma-linolenoyl-CoA + L-carnitine | cytosol | 2.3.1.21 | CPT1A or CPT1B | -
MAR02752 | CoA + eicosatrienoylcarnitine <-> dihomo-gamma-linolenoyl-CoA + L-carnitine | cytosol | 2.3.1.21 | CPT1A or CPT1B | -
palmitoyl-CoA:L-carnitine O-palmitoyltransferase | arachidonyl-carnitine + CoA <-> arachidonyl-CoA + L-carnitine | cytosol | 2.3.1.21 | CPT1A or CPT1B | 1735445, 1988962, 2355017, 6361812, 7892212
MAR02759 | (7Z,10Z,13Z,16Z)-docosatetraenoyl-CoA + L-carnitine <-> CoA + ocosatetraenoylcarnitine | cytosol | 2.3.1.21 | CPT1A or CPT1B | -
MAR02762 | (4Z,7Z,10Z,13Z,16Z)-docosapentaenoyl-CoA + L-carnitine <-> (4Z,7Z,10Z,13Z,16Z)-docosapentaenoylcarnitine + CoA | cytosol | 2.3.1.21 | CPT1A or CPT1B | -
MAR02768 | (11Z,14Z)-eicosadienoyl-CoA + L-carnitine <-> CoA + eicosadienoylcarnitine | cytosol | 2.3.1.21 | CPT1A or CPT1B | -
MAR02771 | (13Z,16Z)-docosadienoyl-CoA + L-carnitine <-> (13Z,16Z)-docosadienoylcarnitine + CoA + H+ | cytosol | 2.3.1.21 | CPT1A or CPT1B | -
MAR02774 | 10,13,16-docosatrienoyl-CoA + L-carnitine <-> 10,13,16-docosatrienoylcarnitine + CoA | cytosol | 2.3.1.21 | CPT1A or CPT1B | -
MAR02877 | 12,15,18,21-tetracosatetraenoyl-CoA + L-carnitine <-> 12,15,18,21-tetracosatetraenoylcarnitine + CoA | cytosol | 2.3.1.21 | CPT1A or CPT1B | -
Octanoyl-CoA:L-carnitine O-octanoyltransferase | CoA + L-octanoylcarnitine <-> L-carnitine + octanoyl-CoA | cytosol | 2.3.1.21 | CPT1A or CPT1B | 1735445, 1988962, 2355017, 6361812, 7892212

Genes: CPT1A, CPT1B